Ascorbate and aldarate metabolism in Escherichia coli P0304777 7
Subsystem of AGORA2 Escherichia coli P0304777 7, a genome-scale metabolic model of Escherichia coli P0304777 7, version 2.01. It holds 6 reactions and 4 genes.

- L-ascorbate-6-phosphate + H2O → 3-keto-L-gulonate-6-phosphate + H+ in the cytosol. L-ascorbate 6-phosphate lactonase (EC 3.1.1.-), encoded by ECP03047777_RS02760.
- D-Galactarate → 5-Dehydro-4-deoxy-D-glucarate + H2O in the cytosol. galactarate dehydratase (EC 4.2.1.42), encoded by ECP03047777_RS07925.
- 5-Dehydro-4-deoxy-D-glucarate → 2-Hydroxy-3-oxopropanoate + Pyruvate in the cytosol. 5-dehydro-4-deoxyglucarate aldolase (EC 4.1.2.20), encoded by ECP03047777_RS07940.
- 2-Hydroxy-3-oxopropanoate + Pyruvate ⇌ 2-Dehydro-3-deoxy-D-glucarate in the cytosol. 2-dehydro-3-deoxyglucarate aldolase (EC 4.1.2.20), encoded by ECP03047777_RS07940.
- D-glucarate(2-) → 5-Dehydro-4-deoxy-D-glucarate + H2O in the cytosol. glucarate dehydratase (EC 4.2.1.40), encoded by ECP03047777_RS09755.
- D-glucarate(2-) → 2-Dehydro-3-deoxy-D-glucarate + H2O in the cytosol. D-glucarate hydro-lyase (EC 4.2.1.40), encoded by ECP03047777_RS09755.